Glycolysis/gluconeogenesis in Enterococcus faecalis DS16
Subsystem of AGORA2 Enterococcus faecalis DS16, a genome-scale metabolic model of Enterococcus faecalis DS16, version 2.01. It holds 30 reactions and 35 genes.

- H2O + Salicin 6-phosphate -> 2-(Hydroxymethyl)phenol + D-Glucose 6-phosphate in the cytosol. 6-phospho-beta-glucosidase (EC 3.2.1.86), encoded by UOC_RS09925 or UOC_RS05040 or UOC_RS05130 or UOC_RS10535 or UOC_RS05035 or UOC_RS14055.
- D-Glucose 6-phosphate <-> beta-D-glucose 6-phosphate in the cytosol. alpha-D-Glucose 6-phosphate ketol-isomerase (EC 5.3.1.9), encoded by UOC_RS09950.
- beta-D-glucose 6-phosphate <-> D-Fructose 6-phosphate in the cytosol. beta-D-Glucose 6-phosphate ketol-isomerase (EC 5.3.1.9), encoded by UOC_RS09950.
- ATP + D-Fructose 6-phosphate -> ADP + D-Fructose 1,6-bisphosphate + H+ in the cytosol. Phosphofructokinase (EC 2.7.1.11), encoded by 1158677.3.843_22.peg.
- D-Fructose 1,6-bisphosphate <-> Dihydroxyacetone phosphate + Glyceraldehyde 3-phosphate in the cytosol. Fructose-Bisphosphate Aldolase (EC 4.1.2.13), encoded by 1158677.3.988_5.peg.
- Dihydroxyacetone phosphate <-> Glyceraldehyde 3-phosphate in the cytosol. Triose-Phosphate Isomerase (EC 5.3.1.1), encoded by 1158677.3.1640_45.peg.
- Glyceraldehyde 3-phosphate + NAD+ + phosphate <-> 3-Phospho-D-glyceroyl phosphate + H+ + NADH in the cytosol. Glyceraldehyde-3-Phosphate Dehydrogenase (EC 1.2.1.12, 1.2.1.59), encoded by 1158677.3.1282_11.peg.
- 3-Phospho-D-glycerate + ATP <-> 3-Phospho-D-glyceroyl phosphate + ADP in the cytosol. Phosphoglycerate Kinase (EC 2.7.2.3), encoded by 1158677.3.1641_30.peg.
- D-Fructose 1,6-bisphosphate + H2O -> D-Fructose 6-phosphate + phosphate in the cytosol. Fructose-Bisphosphatase (EC 3.1.3.11), encoded by 1158677.3.1256_9.peg.
- D-Glucose 6-phosphate <-> D-Fructose 6-phosphate in the cytosol. Glucose-6-Phosphate Isomerase (EC 5.3.1.9), encoded by 1158677.3.1240_27.peg.
- beta D-Glucose 1-phosphate <-> beta-D-glucose 6-phosphate in the cytosol. phosphoglucomutase (EC 5.4.2.2), encoded by UOC_RS16690 or UOC_RS07435.
- D-Glucose 1-phosphate <-> D-Glucose 6-phosphate in the cytosol. Phosphoglucomutase (EC 5.4.2.2, 5.4.2.5, 5.4.2.8), no gene assigned.
- H2O + Salicin 6-phosphate -> 2-(Hydroxymethyl)phenol + beta-D-glucose 6-phosphate in the cytosol. Salicin 6 phosphate glucohydrolase (EC 3.2.1.86), encoded by UOC_RS09925 or UOC_RS05040 or UOC_RS05130 or UOC_RS05035 or UOC_RS10535 or UOC_RS14055.
- Arbutin 6-phosphate + H2O -> D-Glucose 6-phosphate + Hydroquinone in the cytosol. Arbutin 6-phosphate glucohydrolase (EC 3.2.1.86), encoded by UOC_RS05040 or UOC_RS09925 or UOC_RS14055 or UOC_RS05035 or UOC_RS10535 or UOC_RS05130.
- Arbutin 6-phosphate + H2O -> beta-D-glucose 6-phosphate + Hydroquinone in the cytosol. Arbutin 6-phosphate glucohydrolase (EC 3.2.1.86), encoded by UOC_RS05035 or UOC_RS10535 or UOC_RS05130 or UOC_RS14055 or UOC_RS05040 or UOC_RS09925.
- Acetate + ATP + CoA -> Acetyl-CoA + AMP + Diphosphate in the cytosol. Acetyl Coenzyme A Synthetase (EC 6.2.1.1), no gene assigned.
- S-Acetyldihydrolipoamide + CoA <-> Acetyl-CoA + dihydrolipoamide in the cytosol. pyruvate dehydrogenase (dihydrolipoamide) reversible (EC 2.3.1.12), encoded by UOC_RS09650.
- dihydrolipoamide + NAD+ -> H+ + lipoamide + NADH in the cytosol. pyruvate dehydrogenase (dihydrolipoamide dehydrogenase) (EC 1.8.1.4), encoded by UOC_RS10790 or UOC_RS09655 or UOC_RS15640.
- Ethanol + NAD+ <-> Acetaldehyde + H+ + NADH in the cytosol. alcohol dehydrogenase (ethanol) (EC 1.1.1.1, 1.1.1.71), encoded by UOC_RS10670 or UOC_RS07155.
- 6-Phospho-beta-D-glucosyl-(1,4)-D-glucose + H2O -> D-Glucose 6-phosphate + D-glucose in the cytosol. 6-phospho-beta-glucosidase (EC 3.2.1.86), encoded by UOC_RS05040 or UOC_RS09925 or UOC_RS14055 or UOC_RS10535 or UOC_RS05035 or UOC_RS05130.
- beta D-glucose <-> D-glucose in the cytosol. aldose 1-epimerase (glucose), reversible (EC 5.1.3.3), encoded by UOC_RS07430 or UOC_RS08095.
- ATP + D-glucose -> ADP + D-Glucose 6-phosphate + H+ in the cytosol. Hexokinase (D-Glucose:ATP) (EC 2.7.1.1, 2.7.1.2), encoded by UOC_RS14960.
- D-Glycerate 2-phosphate <-> H2O + Phosphoenolpyruvate in the cytosol. Enolase (EC 4.2.1.11), encoded by 1158677.3.1639_3.peg.
- ADP + H+ + Phosphoenolpyruvate -> ATP + Pyruvate in the cytosol. Pyruvate Kinase (EC 2.7.1.40), encoded by 1158677.3.844_36.peg.
- L-lactate + NAD+ <-> H+ + NADH + Pyruvate in the cytosol. L-Lactate Dehydrogenase (EC 1.1.1.27), encoded by UOC_RS05835 or UOC_RS04560.
- ATP + phosphate + Pyruvate -> AMP + H+ + Phosphoenolpyruvate + Diphosphate in the cytosol. Pyruvate,phosphate dikinase. (EC 2.7.9.1), encoded by UOC_RS07795.
- ATP + D-Fructose 1-phosphate -> ADP + D-Fructose 1,6-bisphosphate + H+ in the cytosol. fructose-1-phosphate kinase (EC 2.7.1.56), encoded by (UOC_RS11490 or UOC_RS06115) and (UOC_RS06115 or UOC_RS06235).
- ATP + beta D-glucose -> ADP + beta-D-glucose 6-phosphate + H+ in the cytosol. ATPD-glucose 6-phosphotransferase (EC 2.7.1.1), encoded by UOC_RS14960.
- ATP + D-Tagatose 6-phosphate -> ADP + H+ + D-Tagatose 1,6-biphosphate in the cytosol. Phosphofructokinase (EC 2.7.1.11), encoded by ((UOC_RS06115 or UOC_RS06235) and (UOC_RS06115 or UOC_RS11490)) or UOC_RS07895.
- D-Glycerate 2-phosphate <-> 3-Phospho-D-glycerate in the cytosol. Phosphoglycerate Mutase (EC 5.4.2.1, 5.4.2.11, 5.4.2.12), encoded by 1158677.3.192_33.peg.

Genes: UOC_RS09925, UOC_RS05040, UOC_RS05130, UOC_RS10535, UOC_RS05035, UOC_RS14055, UOC_RS10670, UOC_RS07155, 1158677.3.1639_3.peg, 1158677.3.988_5.peg, 1158677.3.1256_9.peg, UOC_RS11490, UOC_RS06115, UOC_RS06235, UOC_RS09950, UOC_RS07430, UOC_RS08095, 1158677.3.1282_11.peg, UOC_RS14960, UOC_RS05835, UOC_RS04560, UOC_RS09650, UOC_RS10790, UOC_RS09655, UOC_RS15640, 1158677.3.843_22.peg, UOC_RS07895, 1158677.3.1240_27.peg, 1158677.3.1641_30.peg, 1158677.3.192_33.peg, UOC_RS16690, UOC_RS07435, UOC_RS07795, 1158677.3.844_36.peg, 1158677.3.1640_45.peg